Path2Models BMID000000141592: Pyrimidine metabolism
Organism: Ramlibacter tataouinensis (strain ATCC BAA-407 / DSM 14655 / LMG 21543 / TTB310)
50 reactions and 63 genes.
The model assigns no subsystems; reactions are grouped by the KEGG pathway of their KEGG reaction, so a group may be only a fragment of its pathway. Arrows are two-way because the pipeline did not curate directions.

reaction | equation | compartment | EC | gene rule | PMID
ATP:UMP phosphotransferase | UDP + ADP ⇌ ATP + UMP(2-) | intracellular | 2.7.4.14, 2.7.4.22, 2.7.4.25, 2.7.4.4 | Rta_17450 or MetaCyc_GHCU_1796_MONOMER | -
UMP:diphosphate phospho-alpha-D-ribosyltransferase | uracil + 5-phosphoribosyl diphosphate ⇌ diphosphate(3-) + UMP(2-) | intracellular | 2.4.2.9 | Rta_21250 or Rta_34090 or MetaCyc_GHCU_2185_MONOMER or MetaCyc_GHCU_3501_MONOMER | -
Orotidine-5'-phosphate:diphosphate phospho-alpha-D-ribosyl-transferase | orotate + 5-phosphoribosyl diphosphate ⇌ diphosphate(3-) + orotidine 5'-phosphate(3-) | intracellular | 2.4.2.10 | Rta_03880 or MetaCyc_GHCU_401_MONOMER | -
orotidine-5'-phosphate carboxy-lyase (UMP-forming) | H(+) + orotidine 5'-phosphate(3-) ⇌ CO(2) + UMP(2-) | intracellular | 4.1.1.23 | Rta_01990 or MetaCyc_GHCU_203_MONOMER | -
Uridine 5'-monophosphate phosphohydrolase | H2O + UMP(2-) ⇌ uridine + phosphate | intracellular | 3.1.3.1, 3.1.3.2, 3.1.3.25, 3.1.3.31, 3.1.3.5, 3.1.4.16 | Rta_24430 or Rta_35070 | -
GTP:uridine 5'-phosphotransferase | H(+) + uridine + GTP ⇌ H(+) + GDP(2-) + UMP(2-) | intracellular | 2.7.1.48 | - | -
GTP:cytidine 5'-phosphotransferase | H(+) + cytidine + GTP ⇌ H(+) + GDP(2-) + CMP | intracellular | 2.7.1.-, 2.7.1.48 | - | -
Uridine triphosphate pyrophosphohydrolase | H(+) + diphosphate(3-) + UMP(2-) ⇌ UTP (3-) + H2O | intracellular | 3.1.3.31, 3.1.4.1, 3.6.1.19, 3.6.1.23, 3.6.1.8, 3.6.1.9 | Rta_32920 | -
UTP:RNA uridylyltransferase | diphosphate(3-) + A 3'-phosphopolynucleotide ⇌ UTP (3-) + A 3'-phosphopolynucleotide | intracellular | 2.7.7.48, 2.7.7.52, 2.7.7.6 | Rta_32990 or Rta_35680 or Rta_35690 or Rta_36050 | -
polyribonucleotide:phosphate uridylyltransferase | UDP + A 3'-phosphopolynucleotide ⇌ A 3'-phosphopolynucleotide + phosphate | intracellular | 2.7.7.8 | Rta_26470 | -
CTP:RNA cytidylyltransferase (DNA-directed) | A 3'-phosphopolynucleotide + CTP(3-) ⇌ diphosphate(3-) + A 3'-phosphopolynucleotide | intracellular | 2.7.7.48, 2.7.7.6 | Rta_32990 or Rta_35680 or Rta_35690 or Rta_36050 | -
polyribonucleotide:phosphate cytidylyltransferase | CDP + A 3'-phosphopolynucleotide ⇌ A 3'-phosphopolynucleotide + phosphate | intracellular | 2.7.7.8 | Rta_26470 | -
Deoxycytidine triphosphate:DNA deoxynucleotidyltransferase (DNA-directed) | diphosphate(3-) + DNA ⇌ dCTP(3-) + DNA | intracellular | 2.7.7.7 | Rta_00020 or Rta_00110 or Rta_02330 or Rta_12840 or Rta_15130 or Rta_18550 or Rta_19430 or Rta_19830 or Rta_23300 | -
ATP:dCDP phosphotransferase | H(+) + ATP + dCDP ⇌ dCTP(3-) + ADP | intracellular | 2.7.4.6 | Rta_18900 or MetaCyc_GHCU_1944_MONOMER | -
dCTP aminohydrolase | H(+) + H2O + dCTP(3-) ⇌ NH4(+) + dUTP(3-) | intracellular | 3.5.4.13, 3.5.4.14 | Rta_32110 or MetaCyc_GHCU_3296_MONOMER | -
dUTP nucleotidohydrolase | H2O + dUTP(3-) ⇌ H(+) + diphosphate(3-) + dUMP | intracellular | 3.6.1.19, 3.6.1.23 | Rta_25770 or Rta_32920 or MetaCyc_GHCU_2646_MONOMER | -
ATP:dUMP phosphotransferase | dUDP + ADP ⇌ dUMP + ATP | intracellular | 2.7.4.14, 2.7.4.22, 2.7.4.25, 2.7.4.4, 2.7.4.9, 2.7.4.- | Rta_19840 | -
5,10-Methylenetetrahydrofolate:dUMP C-methyltransferase | (6R)-5,10-methylenetetrahydrofolate + dUMP ⇌ dTMP + dihydrofolate(2-) | intracellular | 2.1.1.45 | Rta_14490 or MetaCyc_GHCU_1494_MONOMER | -
ATP:dTMP phosphotransferase | dTDP + ADP ⇌ dTMP + ATP | intracellular | 2.7.4.12, 2.7.4.9 | Rta_19840 or MetaCyc_GHCU_2040_MONOMER | -
Thymidylate 5'-phosphohydrolase | H2O + dTMP ⇌ thymidine + phosphate | intracellular | 3.1.3.35, 3.1.3.5 | Rta_24430 or Rta_35070 | -
ATP:thymidine 5'-phosphotransferase | H(+) + dTMP + ADP ⇌ ATP + thymidine | intracellular | 2.7.1.21 | - | -
thymidine:phosphate deoxy-alpha-D-ribosyltransferase | thymidine + phosphate ⇌ thymine + 2-deoxy-alpha-D-ribose 1-phosphate(2-) | intracellular | 2.4.2.2, 2.4.2.4 | - | -
5-Methylcytosine aminohydrolase | H(+) + H2O + 5-methylcytosine ⇌ NH4(+) + thymine | intracellular | 3.5.4.1 | Rta_21350 | -
CTP aminohydrolase | H(+) + H2O + CTP(3-) ⇌ UTP (3-) + NH4(+) | intracellular | 3.5.4.13 | Rta_32110 | -
UTP:ammonia ligase (ADP-forming) | 2 H(+) + CTP(3-) + ADP + phosphate ⇌ UTP (3-) + NH4(+) + ATP | intracellular | 6.3.4.2 | Rta_25790 | -
Cytosine aminohydrolase | H(+) + H2O + cytosine ⇌ NH4(+) + uracil | intracellular | 3.5.4.1 | Rta_21350 or MetaCyc_GHCU_2196_MONOMER | -
Cytidine aminohydrolase | H(+) + H2O + cytidine ⇌ NH4(+) + uridine | intracellular | 3.5.4.5 | - | -
Uridine:phosphate alpha-D-ribosyltransferase | uridine + phosphate ⇌ uracil + alpha-D-ribose 1-phosphate(2-) | intracellular | 2.4.2.2, 2.4.2.3 | - | -
uracil hydro-lyase (adding D-ribose 5-phosphate;pseudouridine-5'-phosphate-forming) | H2O + pseudouridine 5'-phosphate(2-) ⇌ uracil + D-ribose 5-phosphate | intracellular | 3.2.-.-, 4.2.1.70 | MetaCyc_GHCU_1735_MONOMER | -
ATP:uridine 5'-phosphotransferase | H(+) + ADP + UMP(2-) ⇌ uridine + ATP | intracellular | 2.7.1.48 | - | -
ATP:UDP phosphotransferase | H(+) + UDP + ATP ⇌ UTP (3-) + ADP | intracellular | 2.7.4.6 | Rta_18900 or MetaCyc_GHCU_1944_MONOMER | -
UTP:L-glutamine amido-ligase (ADP-forming) | 2 H(+) + CTP(3-) + ADP + L-glutamate + phosphate ⇌ UTP (3-) + H2O + ATP + L-glutamine zwitterion | intracellular | 6.3.4.2 | Rta_25790 or MetaCyc_GHCU_2648_MONOMER | -
hydrogen-carbonate:L-glutamine amido-ligase (ADP-forming, carbamate-phosphorylating) | H2O + 2 ATP + L-glutamine zwitterion + bicarbonate ⇌ 2 H(+) + carbamoyl phosphate(2-) + 2 ADP + L-glutamate + phosphate | intracellular | 6.3.5.5 | Rta_17590 or Rta_17600 or MetaCyc_GHCU_1810_MONOMER or MetaCyc_GHCU_1811_MONOMER | -
carbamoyl-phosphate:L-aspartate carbamoyltransferase | H(+) + N-carbamoyl-L-aspartate(2-) + phosphate ⇌ carbamoyl phosphate(2-) + L-aspartate(1-) | intracellular | 2.1.3.2 | Rta_34080 or MetaCyc_GHCU_3500_MONOMER | -
deoxythymidine triphosphate:DNA deoxynucleotidyltransferase (DNA-directed) | diphosphate(3-) + DNA ⇌ dTTP(3-) + DNA | intracellular | 2.7.7.7 | Rta_00020 or Rta_00110 or Rta_02330 or Rta_12840 or Rta_15130 or Rta_18550 or Rta_19430 or Rta_19830 or Rta_23300 | -
ATP:dTDP phosphotransferase | H(+) + dTDP + ATP ⇌ dTTP(3-) + ADP | intracellular | 2.7.4.6 | Rta_18900 or MetaCyc_GHCU_1944_MONOMER | -
ATP:dUDP phosphotransferase | H(+) + ATP + dUDP ⇌ dUTP(3-) + ADP | intracellular | 2.7.4.6 | Rta_18900 or MetaCyc_GHCU_1944_MONOMER | -
(S)-dihydroorotate:fumarate oxidoreductase | orotate + succinate(2-) ⇌ (S)-dihydroorotate + fumarate(2-) | intracellular | 1.3.98.1 | Rta_18600 or MetaCyc_GHCU_1914_MONOMER | -
(S)-dihydroorotate amidohydrolase | H2O + (S)-dihydroorotate ⇌ H(+) + N-carbamoyl-L-aspartate(2-) | intracellular | 3.5.2.3 | Rta_09410 or Rta_34070 or MetaCyc_GHCU_974_MONOMER or MetaCyc_GHCU_3499_MONOMER | -
(S)-dihydroorotate:quinone oxidoreductase | orotate + a quinol ⇌ a quinone + (S)-dihydroorotate | intracellular | 1.3.5.2 | Rta_18600 | -
(S)-dihydroorotate:NAD+ oxidoreductase | H(+) + NADH(2-) + orotate ⇌ (S)-dihydroorotate + NAD(+) | intracellular | 1.3.1.14, 1.3.3.2, 1.3.99.11 | Rta_18600 or MetaCyc_GHCU_1914_MONOMER | -
ATP:CDP phosphotransferase | H(+) + CDP + ATP ⇌ CTP(3-) + ADP | intracellular | 2.7.4.3, 2.7.4.6 | Rta_18900 or MetaCyc_GHCU_1944_MONOMER | -
Cytidine-5'-monophosphate phosphohydrolase | H2O + CMP ⇌ cytidine + phosphate | intracellular | 3.1.3.1, 3.1.3.2, 3.1.3.5 | Rta_24430 or Rta_35070 | -
ATP:cytidine 5'-phosphotransferase | H(+) + CMP + ADP ⇌ ATP + cytidine | intracellular | 2.7.1.-, 2.7.1.48, 2.7.1.76 | - | -
2'-Deoxycytidine 5'-monophosphate phosphohydrolase | H2O + dCMP(2-) ⇌ 2'-deoxycytidine + phosphate | intracellular | 3.1.3.-, 3.1.3.5 | Rta_24430 or Rta_35070 | -
ATP:CMP phosphotransferase | CDP + ADP ⇌ ATP + CMP | intracellular | 2.7.4.14, 2.7.4.25, 2.7.4.3 | - | -
ATP:pseudouridine 5'-phosphotransferase | H(+) + pseudouridine 5'-phosphate(2-) + ADP ⇌ ATP + pseudouridine | intracellular | 2.7.1.83 | - | -
2'-Deoxyuridine 5'-diphosphate:oxidized-thioredoxin 2'-oxidoreductase | thioredoxin + UDP ⇌ thioredoxin disulfide + H2O + dUDP | intracellular | 1.17.4.1 | Rta_34530 or Rta_34540 or MetaCyc_GHCU_3546_MONOMER | -
NADPH:oxidized-thioredoxin oxidoreductase | H(+) + thioredoxin disulfide + NADPH ⇌ thioredoxin + NADP(+) | intracellular | 1.6.4.5, 1.8.1.9 | Rta_11850 or Rta_13470 or Rta_22660 or Rta_31670 or MetaCyc_GHCU_95_MONOMER or MetaCyc_GHCU_3252_MONOMER | -
2'-Deoxycytidine diphosphate:oxidized-thioredoxin 2'-oxidoreductase | thioredoxin + CDP ⇌ thioredoxin disulfide + H2O + dCDP | intracellular | 1.17.4.1 | Rta_34530 or Rta_34540 or MetaCyc_GHCU_3546_MONOMER | -

Genes: Rta_34530, Rta_34540, MetaCyc_GHCU_3546_MONOMER, Rta_17450, MetaCyc_GHCU_1796_MONOMER, Rta_17590, Rta_17600, MetaCyc_GHCU_1810_MONOMER, MetaCyc_GHCU_1811_MONOMER, Rta_34080, MetaCyc_GHCU_3500_MONOMER, Rta_09410, Rta_34070, MetaCyc_GHCU_974_MONOMER, MetaCyc_GHCU_3499_MONOMER, Rta_18600, MetaCyc_GHCU_1914_MONOMER, Rta_03880, MetaCyc_GHCU_401_MONOMER, Rta_26470, Rta_32990, Rta_35680, Rta_35690, Rta_36050, Rta_18900, MetaCyc_GHCU_1944_MONOMER, Rta_32110, Rta_25790, MetaCyc_GHCU_2648_MONOMER, Rta_21250, Rta_34090, MetaCyc_GHCU_2185_MONOMER, MetaCyc_GHCU_3501_MONOMER, Rta_24430, Rta_35070, Rta_21350, MetaCyc_GHCU_2196_MONOMER, Rta_11850, Rta_13470, Rta_22660, Rta_31670, MetaCyc_GHCU_95_MONOMER, MetaCyc_GHCU_3252_MONOMER, MetaCyc_GHCU_3296_MONOMER, Rta_00020, Rta_00110, Rta_02330, Rta_12840, Rta_15130, Rta_18550, Rta_19430, Rta_19830, Rta_23300, Rta_25770, Rta_32920, MetaCyc_GHCU_2646_MONOMER, Rta_19840, Rta_14490, MetaCyc_GHCU_1494_MONOMER, MetaCyc_GHCU_2040_MONOMER, Rta_01990, MetaCyc_GHCU_203_MONOMER, MetaCyc_GHCU_1735_MONOMER